Cardiolipin Biosynthesis CL(18:0/18:0/18:1(9Z)/18:0) (SMP0069490, PW070503)

Organism: Mus musculus
Category: Metabolic

Description:
Cardiolipin (CL) is an important component of the inner mitochondrial membrane where it constitutes about 20% of the total lipid composition. It is essential for the optimal function of numerous enzymes that are involved in mitochondrial energy metabolism (Wikipedia). Cardiolipin biosynthesis occurs mainly in the mitochondria, but there also exists an alternative synthesis route for CDP-diacylglycerol that takes place in the endoplasmic reticulum. This second route may supplement this pathway. All membrane-localized enzymes are coloured dark green in the image. First, dihydroxyacetone phosphate (or glycerone phosphate) from glycolysis is used by the cytosolic enzyme glycerol-3-phosphate dehydrogenase [NAD(+)] to synthesize sn-glycerol 3-phosphate. Second, the mitochondrial outer membrane enzyme glycerol-3-phosphate acyltransferase esterifies an acyl-group to the sn-1 position of sn-glycerol 3-phosphate to form 1-acyl-sn-glycerol 3-phosphate (lysophosphatidic acid or LPA). Third, the enzyme 1-acyl-sn-glycerol-3-phosphate acyltransferase converts LPA into phosphatidic acid (PA or 1,2-diacyl-sn-glycerol 3-phosphate) by esterifying an acyl-group to the sn-2 position of the glycerol backbone. PA is then transferred to the inner mitochondrial membrane to continue cardiolipin synthesis. Fourth, magnesium-dependent phosphatidate cytidylyltransferase catalyzes the conversion of PA into CDP-diacylglycerol. Fifth, CDP-diacylglycerol--glycerol-3-phosphate 3-phosphatidyltransferase synthesizes phosphatidylglycerophosphate (PGP). Sixth, phosphatidylglycerophosphatase and protein-tyrosine phosphatase dephosphorylates PGP to form phosphatidylglycerol (PG). Last, cardiolipin synthase catalyzes the synthesis of cardiolipin by transferring a phosphatidyl group from a second CDP-diacylglycerol to PG. It requires a divalent metal cation cofactor.

Steps:
1. NADH + Dihydroxyacetone phosphate + Hydrogen Ion => NAD + Glycerol 3-phosphate; catalyst: Glycerol-3-phosphate dehydrogenase [NAD(+)], cytoplasmic (Gpd1)
2. Stearoyl-CoA + Glycerol 3-phosphate => Coenzyme A + LPA(18:0/0:0); catalyst: Glycerol-3-phosphate acyltransferase 1, mitochondrial (Gpam)
3. Stearoyl-CoA + LPA(18:0/0:0) => Coenzyme A + PA(18:0/18:0); catalyst: 1-acyl-sn-glycerol-3-phosphate acyltransferase epsilon (Agpat5)
4. Transport: PA(18:0/18:0) [Mitochondrial Outer Membrane] => PA(18:0/18:0) [Mitochondrial Inner Membrane]
5. Cytidine triphosphate + PA(18:0/18:0) => Pyrophosphate + CDP-DG(18:0/18:0); catalyst: Phosphatidate cytidylyltransferase 2 (Cds2); EC 2.7.7.41
6. CDP-DG(18:0/18:0) + Glycerol 3-phosphate => Cytidine monophosphate + PGP(18:0/18:0); catalyst: CDP-diacylglycerol--glycerol-3-phosphate 3-phosphatidyltransferase, mitochondrial (Pgs1); EC 2.7.8.5
7. Water + PGP(18:0/18:0) => PG(18:0/18:0) + Phosphate; catalyst: Phosphatidylglycerophosphatase and protein-tyrosine phosphatase 1 (Ptpmt1)
8. CDP-DG(18:1(9Z)/18:0) + PG(18:0/18:0) => Cytidine monophosphate + CL(18:0/18:0/18:1(9Z)/18:0); catalyst: Cardiolipin synthase (CMP-forming) (Crls1)

Linked pathways:
Glycolysis via Dihydroxyacetone phosphate

Proteins:
Glycerol-3-phosphate acyltransferase 1, mitochondrial (Gpam, Q61586); Phosphatidylglycerophosphatase and protein-tyrosine phosphatase 1 (Ptpmt1, Q66GT5); CDP-diacylglycerol--glycerol-3-phosphate 3-phosphatidyltransferase, mitochondrial (Pgs1, Q8BHF7); Phosphatidate cytidylyltransferase 2 (Cds2, Q99L43); 1-acyl-sn-glycerol-3-phosphate acyltransferase epsilon (Agpat5, Q9D1E8); Cardiolipin synthase (CMP-forming) (Crls1, Q80ZM8); Glycerol-3-phosphate dehydrogenase [NAD(+)], cytoplasmic (Gpd1, P13707)

Metabolites:
CDP-DG(18:0/18:0); CDP-DG(18:1(9Z)/18:0); CL(18:0/18:0/18:1(9Z)/18:0); Coenzyme A; Cytidine monophosphate; Cytidine triphosphate; Dihydroxyacetone phosphate; Glycerol 3-phosphate; Hydrogen Ion; LPA(18:0/0:0); NAD; NADH; PA(18:0/18:0); PG(18:0/18:0); PGP(18:0/18:0); Phosphate; Pyrophosphate; Stearoyl-CoA; Water